Purine metabolism in Limosilactobacillus reuteri
Subsystem of Lreu_MM4_1A (Lactobacillus_reuteri_MM41A_GEM), a genome-scale metabolic model of Limosilactobacillus reuteri. It holds 4 reactions and 7 genes.
The model file names no subsystems; reactions are grouped by the subsystem or pathway that their identifiers have in BiGG, VMH, KEGG or MetaCyc, so a group may be only a fragment of its pathway.

1. Deoxyadenosine kinase (DADNK), EC 2.7.1.145, 2.7.1.74, 2.7.1.76
   ATP + Deoxyadenosine → ADP + DAMP + H+  (cytosol)
   Genes: (LLMG_RS06755_missing or HMPREF0536_RS07695) or (HMPREF0536_RS06565 or HMPREF0536_RS07695)
   Rhea 23452, 23453; KEGG R02089; MetaNetX MNXR97079

2. Deoxyguanosine kinase (DGNSK), EC 2.7.1.113, 2.7.1.145, 2.7.1.74
   ATP + Deoxyguanosine → ADP + DGMP + H+  (cytosol)
   Genes: (HMPREF0536_RS07695 or LLMG_RS06755_missing) or (HMPREF0536_RS07695 or HMPREF0536_RS06565)
   Rhea 19201, 19202; KEGG R01967; MetaNetX MNXR97323

3. gnnuc (GNNUC), EC 3.2.2.1, 3.2.2.8
   Guanosine + H2O → Guanine + D-Ribose  (cytosol)
   Genes: HMPREF0536_RS08480 or lp_2825_missing or HMPREF0536_RS10430

4. nucleoside diphophate kinase ATPIDP (NDPK9), EC 2.7.4.6
   ATP + IDP ⇌ ADP + ITP  (cytosol)
   Genes: HMPREF0536_RS01185

Genes: LLMG_RS06755_missing, HMPREF0536_RS07695, HMPREF0536_RS06565, HMPREF0536_RS08480, lp_2825_missing, HMPREF0536_RS10430, HMPREF0536_RS01185